BtaSBML2964 (kaist-sbml/BtaSBML2964): Prostaglandin biosynthesis
Organism: Homo sapiens
71 reactions and 42 genes.

reaction | equation | compartment | EC | gene rule | PMID
MAR01305: Arachidonate:oxygen oxidoreductase | arachidonate + 2 O2 → prostaglandin G2 | endoplasmic reticulum | 1.14.99.1 | PTGS1 or PTGS2 | 4521806, 4776443
MAR01307 | 2 H+ + prostaglandin G2 → H2O + prostaglandin H2 | endoplasmic reticulum | 1.14.99.1 | PTGS1 or PTGS2 | 4514999
MAR01308: (5Z,13E)-(15S)-9alpha,11alpha-Epidioxy-15-hydroxyprosta-5,13- dienoate 6-isomerase | prostaglandin H2 → prostaglandin I2 | endoplasmic reticulum | 5.3.99.4 | PTGIS | 15115769
MAR01310 | 6-oxo-prostaglandin F1alpha ⇌ H2O + prostaglandin I2 | endoplasmic reticulum | - | - | 10534257
MAR01313: (5Z,13E)-(15S)-9alpha,11alpha-Epidioxy-15-hydroxyprosta-5,13-thromboxane-A2-isomerase | prostaglandin H2 → thromboxane A2 | endoplasmic reticulum | 5.3.99.5 | TBXAS1 | 7925341, 11465543
MAR01315 | H2O + thromboxane A2 ⇌ thromboxane B2 | endoplasmic reticulum | - | - | -
MAR01317: NAD Dependent 11-Hydroxythromboxane B2 Dehydrogenase | 11-dehydro-thromboxane B2 + H+ + NADH ⇌ NAD+ + thromboxane B2 | cytosol | - | - | -
MAR01319 | 6-oxo-prostaglandin E1 + H+ + NADH ⇌ 6-oxo-prostaglandin F1alpha + NAD+ | cytosol | - | - | -
MAR01318 | 6-oxo-prostaglandin F1alpha ⇌ H2O + prostaglandin I2 | cytosol | - | - | -
MAR01320 | 6-oxo-prostaglandin F1alpha + 2 H+ + 2 NADH ⇌ H2O + 2 NAD+ + prostaglandin F1alpha | cytosol | - | - | -
MAR01321 | H2O + prostaglandin A2 ⇌ prostaglandin E2 | cytosol | 4.2.1.- | SCARF2 or RPP14 | 10200320, 234423
MAR01324 | H2O + prostaglandin B2 ⇌ prostaglandin E2 | cytosol | - | - | 11447235
MAR01341 | H2O + prostaglandin-PGE2-glyceryl ester ⇌ glycerol + H+ + prostaglandin E2 | cytosol | 3.1.-.- | - | 11447235
MAR01342 | H2O + prostaglandin-PGE2-1-glyceryl ester ⇌ glycerol + H+ + prostaglandin E2 | cytosol | 3.1.-.- | - | 11447235
MAR01343 | H2O + prostaglandin-PGE2-3-glyceryl ester ⇌ glycerol + H+ + prostaglandin E2 | cytosol | 3.1.-.- | - | 11447235
MAR01347 | 2-arachidonoylglycerol + H2O ⇌ arachidonate + glycerol + H+ | cytosol | 3.5.1.99 | FAAH | 12023533, 11585048
MAR01346: fatty acylamide amidohydrolase | arachidonate + ethanolamine → anandamide + H2O | cytosol | 3.5.1.99 | FAAH | 11585048, 12023533, 12060782, 11585048
MAR01355 | arachidonate + O2 → 8-peroxy-(5Z,9E,11Z,14Z)-eicosatetraenoate + H+ | cytosol | - | - | 2123555
MAR01356 | 8-peroxy-(5Z,9E,11Z,14Z)-eicosatetraenoate + ascorbate + O2 → 5,9-cyclo-6,8-cycloperoxy-12-hydroperoxy-(10E,14Z)-eicosadienoate + monodehydroascorbate | cytosol | - | - | 2123555
MAR01357 | 5,9-cyclo-6,8-cycloperoxy-12-hydroperoxy-(10E,14Z)-eicosadienoate + 2 ascorbate → 5,9-cyclo-6,8,12-trihydroxy-(10E,14Z)-eicosadienoic acid + 2 dehydroascorbic acid + H2O | cytosol | - | - | 2123555
MAR01358 | arachidonate + O2- → 9-peroxy-(5Z,7E,11Z,14Z)-eicosatetraenoate + H+ | cytosol | - | - | 2123555
MAR01359 | 9-peroxy-(5Z,7E,11Z,14Z)-eicosatetraenoate + ascorbate + O2 → 9,11-cycloperoxy-5-hydroperoxy-(6E,14Z)-eicosadienoate + monodehydroascorbate | cytosol | - | - | 2123555
MAR01360 | 9,11-cycloperoxy-5-hydroperoxy-(6E,14Z)-eicosadienoate + 2 ascorbate → 5,9,11-trihydroxyprosta-(6E,14Z)-dien-1-oate + 2 dehydroascorbic acid + H2O | cytosol | - | - | 2123555
MAR01361 | arachidonate + O2- → 11-peroxy-(5Z,8Z,12E,14Z)-eicosatetraenoate + H+ | cytosol | - | - | 2123555
MAR01362 | 11-peroxy-(5Z,8Z,12E,14Z)-eicosatetraenoate + ascorbate + O2 → 9,11-cycloperoxy-15-hydroperoxy-(5Z,13E)-eicosadienoate + monodehydroascorbate | cytosol | - | - | 2123555
MAR01363 | 9,11,15-trihydroxyprosta-(5Z,13E)-dien-1-oate + H2O ⇌ 9,11-cycloperoxy-15-hydroperoxy-(5Z,13E)-eicosadienoate + 4 H+ | cytosol | - | - | 2123555
MAR01364 | arachidonate + O2- → 12-peroxy-(5Z,8Z,10E,14Z)-eicosatetraenoate + H+ | cytosol | - | - | 2123555
MAR01365 | 12-peroxy-(5Z,8Z,10E,14Z)-eicosatetraenoate + ascorbate + O2 → 11,15-cyclo-12,14-cycloperoxy-8-hydroperoxy-(5Z,9E)-eicosadienoate + monodehydroascorbate | cytosol | - | - | 2123555
MAR01366 | 11,15-cyclo-12,14-cycloperoxy-8-hydroperoxy-(5Z,9E)-eicosadienoate + 4 H+ ⇌ 11,15-cyclo-8,12,14-trihydroxy-(5Z,9E)-eicosadienoic acid + H2O | cytosol | - | - | 2123555
MAR01322 | prostaglandin A2 ⇌ prostaglandin C2 | cytosol | 5.3.-.- | - | 234423
MAR01323 | prostaglandin B2 ⇌ prostaglandin C2 | cytosol | 5.3.3.9 | - | 234423
MAR01328: (5Z,13E)-(15S)-9alpha,11alpha,15-Trihydroxyprosta-5,13-dienoate:NAD+ 15-oxidoreductase | 15-keto-prostaglandin F2alpha + H+ + NADH ⇌ NAD+ + prostaglandin F2alpha | cytosol | - | - | -
MAR01325 | NAD+ + prostaglandin F2alpha → H+ + NADH + prostaglandin H2 | cytosol | 1.1.1.188 | AKR1C3 | -
MAR01312: (5Z,13E)-(15S)-9alpha,11alpha-epidioxy-15-hydroxyprosta-5,13- dienoate E-isomerase | prostaglandin H2 → prostaglandin E2 | cytosol | 5.3.99.3 | PTGES3 or PTGES or PTGES2 | 10922363
MAR01330: (5Z,13E)-(15S)-9alpha,11alpha-epidioxy-15-hydroxyprosta-5,13- dienoate D-isomerase | prostaglandin H2 → prostaglandin D2 | cytosol | 5.3.99.2 | PTGDS or HPGDS | -
MAR01329: (5Z,13E)-(15S)-9alpha,11alpha,15-trihydroxyprosta-5,13-dienoate:NADP+ 11-oxidoreductase | H+ + NADPH + prostaglandin D2 ⇌ NADP+ + prostaglandin F2alpha | cytosol | 1.1.1.188 | AKR1C3 | -
MAR01326 | NADP+ + prostaglandin F2alpha → H+ + NADPH + prostaglandin H2 | cytosol | 1.1.1.188 | AKR1C3 | 12543809, 7948008
MAR01339 | 12(S)-HHT + H+ + malonic-dialdehyde ⇌ prostaglandin H2 | cytosol | 5.3.99.5 | TBXAS1 | 6812567, 6440597, 11097184, 6440597
MAR01327: (5Z,13E)-(15S)-9alpha,11alpha,15-trihydroxyprosta-5,13-dienoate:NADP+ 9-oxidoreductase | NADP+ + prostaglandin F2alpha → H+ + NADPH + prostaglandin E2 | cytosol | 1.1.1.184, 1.1.1.189 | CBR1 or CBR3 or DHRS4 or AKR1C3 or MGC127133 | -
MAR01332 | H2O + prostaglandin J2 ⇌ prostaglandin D2 | cytosol | - | - | 9755286, 10200320, 10200320, 11786541, 8521498, 8521498, 11786541
MAR01334 | 15-deoxy-PGD2 + H2O ⇌ prostaglandin D2 | cytosol | - | - | 8521498, 11786541
MAR01336: (5Z,13E)-(15S)-9alpha,15-dihydroxy-11-oxoprosta-5,13-dienoate:NADP+ 15-oxidoreductase | 15-dehydro-prostaglandin D2 + H+ + NADPH ⇌ NADP+ + prostaglandin D2 | cytosol | - | - | -
MAR01338 | 15-deoxy-delta-12,14-PGD2 + H2O ⇌ prostaglandin D2 | cytosol | - | - | -
MAR01383 | 9-deoxy-delta12-PGD2 + H2O ⇌ 2 H+ + prostaglandin D2 | cytosol | - | - | 9755286
MAR01333 | H2O + prostaglandin J2 ⇌ prostaglandin D2 | endoplasmic reticulum | - | - | 9755286, 10200320, 10200320, 11786541, 8521498, 8521498, 11786541
MAR01335 | delta-12-prostaglandin J2 + H2O ⇌ prostaglandin D2 | endoplasmic reticulum | - | - | 9755286
MAR01337 | 13,14-dihydro-15-keto-PGD2 ⇌ 15-dehydro-prostaglandin D2 + 2 H+ | cytosol | - | - | -
MAR01344 | 15-oxo-prostaglandin E2-glyceryl ester + H+ + NADPH ⇌ NADP+ + prostaglandin-PGE2-glyceryl ester | cytosol | 1.1.1.141 | HPGD | -
MAR01345 | H2O + prostaglandin-PGB2-glyceryl ester ⇌ prostaglandin-PGE2-glyceryl ester | cytosol | - | - | 11447235
MAR01352 | 1-lyso-2-arachidonoyl-phosphatidate + H2O ⇌ 2-arachidonoylglycerol + Pi | cytosol | 3.1.3.4 | PLPP1 or LPIN1 or PLPP2 or PLPPR2 or LPIN2 or PLPPR3 or PLPP3 or PLPP4 or PLPPR4 or LPIN3 | 11641243
MAR01350 | 2-arachidonoylglycerol + O2 → 12-hydroperoxyeicosatetraenoate-glyceryl-ester | cytosol | 1.14.99.1 | PTGS1 or PTGS2 | 12244105
MAR01370 | GSH + prostaglandin A2 ⇌ S-(PGA2)-glutathione | cytosol | 2.5.1.18 | GSTO2 or GSTM3 or GSTA4 or GSTA2 or GSTO1 or HPGDS or GSTM1 or GSTZ1 or MGST1 or GSTP1 or PTGES or MGST3 or GSTT2 or GSTK1 | 9755286
MAR01374 | 15-deoxy-delta-12,14-PGJ2 + H2O ⇌ delta-12-prostaglandin J2 | cytosol | - | - | -
MAR01373 | delta-12-prostaglandin J2 ⇌ prostaglandin J2 | cytosol | - | - | -
MAR01367 | GSH + prostaglandin J2 ⇌ S-(PGJ2)-glutathione | cytosol | 1.1.1.188, 2.5.1.18 | GSTO2 or GSTM3 or GSTA4 or GSTA2 or GSTO1 or HPGDS or GSTM1 or GSTZ1 or MGST1 or GSTP1 or PTGES or MGST3 or GSTT2 or GSTK1 or AKR1C3 | 9755286, 9755286
MAR01375 | 15-deoxy-prostaglandin J2 + H2O ⇌ prostaglandin J2 | cytosol | - | - | 10200320, 8521498, 11786541
MAR01376 | 15-deoxy-prostaglandin J2 + H2O ⇌ delta-12-prostaglandin J2 | cytosol | - | - | 11786541, 8521498, 11786541, 8521498
MAR01379 | delta-12-prostaglandin J2 + GSH ⇌ S-(9-deoxy-delta9,12-PGD2)-glutathione | cytosol | 2.5.1.18 | GSTO2 or GSTM3 or GSTA4 or GSTA2 or GSTO1 or HPGDS or GSTM1 or GSTZ1 or MGST1 or GSTP1 or PTGES or MGST3 or GSTT2 or GSTK1 | 9755286
MAR01382 | H+ + NADPH + S-(9-deoxy-delta9,12-PGD2)-glutathione ⇌ NADP+ + S-(11-OH-9-deoxy-delta9,12-PGD2)-glutathione | cytosol | 1.1.1.188 | AKR1C3 | 9755286
MAR01384 | 9-deoxy-delta12-PGD2 + GSH ⇌ S-(9-deoxy-delta12-PGD2)-glutathione | cytosol | 2.5.1.18 | GSTO2 or GSTM3 or GSTA4 or GSTA2 or GSTO1 or HPGDS or GSTM1 or GSTZ1 or MGST1 or GSTP1 or PTGES or MGST3 or GSTT2 or GSTK1 | 9755286
MAR01387 | H+ + NADPH + S-(9-deoxy-delta12-PGD2)-glutathione ⇌ NADP+ + S-(11-hydroxy-9-deoxy-delta12-PGD2)-glutathione | cytosol | 1.1.1.188 | AKR1C3 | 9755286
MAR01388 | dihomo-gamma-linolenate + O2 → 15-HpETrE | cytosol | 1.13.11.33 | ALOX15B or ALOX15 | -
MAR01389 | 15(S)-HETrE + H2O ⇌ 15-HpETrE + 2 H+ | cytosol | - | - | 10617998, 1329675
MAR01390 | dihomo-gamma-linolenate + 2 O2 → prostaglandin G1 | cytosol | 1.14.99.1 | PTGS1 or PTGS2 | 9115911, 9732298
MAR01391 | dihomo-gamma-linolenate + 2 O2 → prostaglandin G1 | endoplasmic reticulum | 1.14.99.1 | PTGS1 or PTGS2 | 9115911, 9732298
MAR01393 | 2 H+ + prostaglandin G1 ⇌ H2O + prostaglandin H1 | endoplasmic reticulum | 1.14.99.1 | PTGS1 or PTGS2 | -
MAR01395 | H2O + prostaglandin A1 ⇌ prostaglandin E1 | cytosol | 4.2.1.- | SCARF2 or RPP14 | 234423
MAR01394 | prostaglandin E1 ⇌ prostaglandin H1 | cytosol | 5.3.99.3 | PTGES3 or PTGES or PTGES2 | 9732298, 9115911
MAR01398 | GSH + prostaglandin A1 ⇌ S-(PGA1)-glutathione | cytosol | 2.5.1.18 | GSTO2 or GSTM3 or GSTA4 or GSTA2 or GSTO1 or HPGDS or GSTM1 or GSTZ1 or MGST1 or GSTP1 or PTGES or MGST3 or GSTT2 or GSTK1 | 9755286
MAR01401 | prostaglandin A1 ⇌ prostaglandin C1 | cytosol | 5.3.3.9 | - | 234423
MAR01402 | prostaglandin B1 ⇌ prostaglandin C1 | cytosol | 5.3.3.9 | - | 234423

Genes: PTGS1, PTGS2, PTGIS, PTGES3, PTGES, PTGES2, TBXAS1, SCARF2, RPP14, AKR1C3, CBR1, CBR3, DHRS4, MGC127133, PTGDS, HPGDS, HPGD, FAAH, PLPP1, LPIN1, PLPP2, PLPPR2, LPIN2, PLPPR3, PLPP3, PLPP4, PLPPR4, LPIN3, GSTO2, GSTM3, GSTA4, GSTA2, GSTO1, GSTM1, GSTZ1, MGST1, GSTP1, MGST3, GSTT2, GSTK1, ALOX15B, ALOX15